Pyrimidine metabolism in an organism or community that the file does not name
Subsystem of SRR9219946.asm1 (Gibbons-Lab/2021_microbiome_course_data), a genome-scale metabolic model of an organism or community that the file does not name. It holds 9 reactions and 7 genes.
The model file names no subsystems; reactions are grouped by the subsystem or pathway that their identifiers have in BiGG, VMH, KEGG or MetaCyc, so a group may be only a fragment of its pathway.

1. DCTP deaminase (DCTPD2), EC 3.5.4.13
   CTP + H2O + H+ -> Ammonium + UTP  (cytosol)
   Genes: k141_103_3

2. RNTR4_2
   Reduced FMN + UTP -> DUTP + FMN C17H19N4O9P + H2O  (cytosol)
   Genes: k141_40_31

3. Dihydropyrimidinase (DHPD), EC 3.5.2.2
   5,6-dihydrouracil + H2O -> N-Carbamoyl-beta-alanine + H+  (cytosol)
   Genes: k141_64_112

4. Beta-ureidopropionase (BUPN), EC 3.5.1.6
   N-Carbamoyl-beta-alanine + H2O + 2 H+ -> Beta-Alanine + CO2 + Ammonium  (cytosol)

5. Pyrimidine-nucleoside phosphorylase (cytosine) (PYNP1), EC 2.4.2.2
   Cytosine + Alpha-D-Ribose 1-phosphate <-> Cytidine + Phosphate  (cytosol)
   Genes: k141_148_143

6. ITP:cytidine 5'-phosphotransferase (ITCY), EC 2.7.1.48
   Cytidine + ITP -> CMP + H+ + IDP  (cytosol)
   Genes: k141_103_2

7. Pyruvate kinase(5) (PYK5), EC 2.7.1.40
   H+ + IDP + Phosphoenolpyruvate -> ITP + Pyruvate  (cytosol)
   Genes: k141_60_247 or k141_60_65

8. Uridine kinase (ITP:Uridine) (URIK3), EC 2.7.1.48
   ITP + Uridine -> H+ + IDP + UMP  (cytosol)
   Genes: k141_103_2

9. RNTR3_2
   CTP + Reduced FMN -> DCTP + FMN C17H19N4O9P + H2O  (cytosol)
   Genes: k141_40_31

Genes: k141_103_3, k141_64_112, k141_103_2, k141_60_247, k141_60_65, k141_148_143, k141_40_31